Citrate cycle (TCA cycle) in Mycobacterium gilvum (strain PYR-GCK)
Subsystem of Path2Models BMID000000141073, a genome-scale metabolic model of Mycobacterium gilvum (strain PYR-GCK). It holds 26 reactions and 41 genes.
The model assigns no subsystems; reactions are grouped by the KEGG pathway of their KEGG reaction, so a group may be only a fragment of its pathway. Arrows are two-way because the pipeline did not curate directions.

1. oxalosuccinate carboxy-lyase (2-oxoglutarate-forming) (MNXR5404_i), EC 1.1.1.41, 1.1.1.42, 4.1.1.-
   H(+) + oxalatosuccinate(3-) ⇌ CO(2) + 2-oxoglutarate  (intracellular)
   Genes: Mflv_3455 or MetaCyc_GHK8_3491_MONOMER

2. 2-oxoglutarate:ferredoxin oxidoreductase (decarboxylating) (MNXR3972_i), EC 1.2.7.3
   2 H(+) + CO(2) + 2 reduced ferredoxin + succinyl-CoA(5-) ⇌ CoA + 2 oxidized ferredoxin + 2-oxoglutarate  (intracellular)
   Genes: Mflv_2616 or Mflv_2617 or Mflv_0114 or Mflv_2935 or Mflv_4822

3. Isocitrate:NAD+ oxidoreductase (decarboxylating) (MNXR31728_i), EC 1.1.1.286, 1.1.1.41
   NAD(+) + isocitrate(3-) ⇌ NADH(2-) + CO(2) + 2-oxoglutarate  (intracellular)
   Genes: Mflv_3455

4. R00621 (MNXR59171_i), EC 1.2.4.2
   2 H(+) + 2-oxoglutarate + Thiamine diphosphate ⇌ CO(2) + 3-Carboxy-1-hydroxypropyl-ThPP  (intracellular)
   Genes: Mflv_0114 or Mflv_2616 or Mflv_2617 or Mflv_2935 or Mflv_4822

5. R03316 (MNXR59473_i), EC 1.2.4.2
   [Dihydrolipoyllysine-residue succinyltransferase] S-succinyldihydrolipoyllysine + Thiamine diphosphate ⇌ 3-Carboxy-1-hydroxypropyl-ThPP + Enzyme N6-(lipoyl)lysine  (intracellular)
   Genes: Mflv_0114 or Mflv_2616 or Mflv_2617 or Mflv_2935 or Mflv_4822

6. R03270 (MNXR59470_i), EC 1.2.4.1
   H(+) + [Dihydrolipoyllysine-residue acetyltransferase] S-acetyldihydrolipoyllysine + Thiamine diphosphate ⇌ 2-Hydroxyethyl-ThPP + Enzyme N6-(lipoyl)lysine  (intracellular)
   Genes: Mflv_2781 or Mflv_0114 or Mflv_4822

7. pyruvate:thiamin diphosphate acetaldehydetransferase (decarboxylating) (MNXR59103_i), EC 1.2.4.1, 2.2.1.6, 4.1.1.1
   H(+) + H(+) + pyruvate + Thiamine diphosphate ⇌ CO(2) + 2-Hydroxyethyl-ThPP  (intracellular)
   Genes: Mflv_2781 or Mflv_1545 or Mflv_4238 or Mflv_4239 or Mflv_0114 or Mflv_4822 or MetaCyc_GHK8_2814_MONOMER

8. GTP:oxaloacetate carboxy-lyase (adding GTP;phosphoenolpyruvate-forming) (MNXR55831_i), EC 4.1.1.32
   H(+) + oxaloacetate + GTP ⇌ CO(2) + GDP(2-) + phosphoenolpyruvate  (intracellular)
   Genes: Mflv_0451 or Mflv_3706 or MetaCyc_GHK8_452_MONOMER

9. ITP:oxaloacetate carboxy-lyase (adding ITP; phosphoenolpyruvate-forming) (MNXR57656_i), EC 4.1.1.32, 4.1.1.49
   H(+) + CO(2) + phosphoenolpyruvate + IDP ⇌ ITP(3-) + oxaloacetate  (intracellular)
   Genes: Mflv_0451 or Mflv_3706

10. Succinate:CoA ligase (IDP-forming) (MNXR59181_i), EC 6.2.1.4
   H(+) + phosphate + IDP + succinyl-CoA(5-) ⇌ CoA + succinate(2-) + ITP(3-)  (intracellular)
   Genes: Mflv_1865 or Mflv_1866

11. Succinate:CoA ligase (ADP-forming) (MNXR4958_i), EC 6.2.1.4, 6.2.1.5
   ADP + phosphate + succinyl-CoA(5-) ⇌ CoA + succinate(2-) + ATP  (intracellular)
   Genes: Mflv_1865 or Mflv_1866

12. Succinate:CoA ligase (GDP-forming) (MNXR55927_i), EC 6.2.1.4
   H(+) + CoA + succinate(2-) + GTP ⇌ GDP(2-) + phosphate + succinyl-CoA(5-)  (intracellular)
   Genes: Mflv_1865 or Mflv_1866

13. succinyl-CoA:enzyme N6-(dihydrolipoyl)lysine S-succinyltransferase (MNXR15076_i), EC 2.3.1.61
   dihydrolipoylprotein + succinyl-CoA(5-) ⇌ CoA + [Dihydrolipoyllysine-residue succinyltransferase] S-succinyldihydrolipoyllysine  (intracellular)
   Genes: Mflv_2935 or Mflv_0114 or Mflv_2616 or Mflv_2617 or Mflv_4822

14. Succinate:ubiquinone oxidoreductase (MNXR35686_i), EC 1.3.5.1
   succinate(2-) + Ubiquinone ⇌ Ubiquinol + fumarate(2-)  (intracellular)
   Genes: Mflv_0394 or Mflv_0395 or Mflv_0669 or Mflv_4844 or Mflv_4845 or Mflv_4846 or Mflv_4847

15. (S)-malate hydro-lyase (fumarate-forming) (MNXR2338_i), EC 4.2.1.2
   H2O + fumarate(2-) ⇌ (S)-malate  (intracellular)
   Genes: Mflv_2065 or MetaCyc_GHK8_2086_MONOMER

16. (S)-malate:NAD+ oxidoreductase (MNXR3464_i), EC 1.1.1.299, 1.1.1.37, 1.1.1.38
   H(+) + NADH(2-) + oxaloacetate ⇌ NAD(+) + (S)-malate  (intracellular)
   Genes: Mflv_3339 or MetaCyc_GHK8_3375_MONOMER

17. enzyme N6-(dihydrolipoyl)lysine:NAD+ oxidoreductase (MNXR60456_i), EC 1.8.1.4
   H(+) + NADH(2-) + Enzyme N6-(lipoyl)lysine ⇌ dihydrolipoylprotein + NAD(+)  (intracellular)
   Genes: Mflv_0114 or Mflv_4822 or Mflv_2616 or Mflv_2617 or Mflv_2935 or Mflv_2781

18. acetyl-CoA:enzyme N6-(dihydrolipoyl)lysine S-acetyltransferase (MNXR15075_i), EC 2.3.1.12
   dihydrolipoylprotein + acetyl-CoA(4-) ⇌ CoA + [Dihydrolipoyllysine-residue acetyltransferase] S-acetyldihydrolipoyllysine  (intracellular)
   Genes: Mflv_0114 or Mflv_2781 or Mflv_4822

19. acetyl-CoA:oxaloacetate C-acetyltransferase (thioester-hydrolysing) (MNXR1298_i), EC 2.3.3.1, 2.3.3.3, 4.1.3.7
   H2O + acetyl-CoA(4-) + oxaloacetate ⇌ H(+) + CoA + citrate  (intracellular)
   Genes: Mflv_1726 or Mflv_1729 or Mflv_2209 or Mflv_2556 or Mflv_4009 or MetaCyc_GHK8_1743_MONOMER or MetaCyc_GHK8_1746_MONOMER

20. citrate hydro-lyase (cis-aconitate-forming) (MNXR443_i), EC 4.2.1.3, 4.2.1.4
   H2O + cis-aconitate(3-) ⇌ citrate  (intracellular)
   Genes: Mflv_3665 or MetaCyc_GHK8_3707_MONOMER

21. acetyl-CoA:oxaloacetate C-acetyltransferase [(pro-S)-carboxymethyl-forming, ADP-phosphorylating] (MNXR389_i), EC 2.3.3.8, 4.1.3.6
   CoA + citrate + ATP ⇌ acetyl-CoA(4-) + oxaloacetate + ADP + phosphate  (intracellular)
   Genes: Mflv_1726 or Mflv_1729 or Mflv_2209 or Mflv_2556 or Mflv_4009

22. pyruvate:ferredoxin 2-oxidoreductase (CoA-acetylating) (MNXR56605_i), EC 1.2.7.-, 1.2.7.1
   H(+) + CO(2) + reduced ferredoxin + acetyl-CoA(4-) ⇌ CoA + oxidized ferredoxin + pyruvate  (intracellular)
   Genes: Mflv_0114 or Mflv_2781 or Mflv_4822

23. Pyruvate:carbon-dioxide ligase (ADP-forming) (MNXR4112_i), EC 6.4.1.1
   pyruvate + ATP + bicarbonate ⇌ H(+) + oxaloacetate + ADP + phosphate  (intracellular)
   Genes: Mflv_1882 or Mflv_4198 or MetaCyc_GHK8_1900_MONOMER or MetaCyc_GHK8_4244_MONOMER

24. ATP:oxaloacetate carboxy-lyase (transphosphorylating;phosphoenolpyruvate-forming) (MNXR4383_i), EC 4.1.1.49
   CO(2) + ADP + phosphoenolpyruvate ⇌ ATP + oxaloacetate  (intracellular)
   Genes: Mflv_0451 or Mflv_3706

25. Isocitrate:NADP+ oxidoreductase (MNXR35657_i), EC 1.1.1.42
   H(+) + oxalatosuccinate(3-) + NADPH ⇌ NADP(+) + isocitrate(3-)  (intracellular)
   Genes: Mflv_3455

26. isocitrate hydro-lyase (cis-aconitate-forming) (MNXR30609_i), EC 4.2.1.3
   H2O + cis-aconitate(3-) ⇌ isocitrate(3-)  (intracellular)
   Genes: Mflv_3665